One subsystem of Lreu_ATCC53608 (Lactobacillus_reuteri_MM41A_GEM), a genome-scale metabolic model of Limosilactobacillus reuteri: 105 reactions and 110 genes.
The model file names no subsystems; reactions are grouped by the subsystem or pathway that their identifiers have in BiGG, VMH, KEGG or MetaCyc, so a group may be only a fragment of its pathway.

reaction | equation | compartment | EC | gene rule | PMID
5'-deoxyadenosine nuclosidase | 5'-Deoxyadenosine + H2O → 5'-deoxyribose + Adenine | cytosol | - | LRATCC53608_RS06535 | -
S-adenosylmethione:2-demthylmenaquinole methyltransferase (menaquinone 8) | 2-Demethylmenaquinol 8 + S-Adenosyl-L-methionine → S-Adenosyl-L-homocysteine + H+ + Menaquinol 8 | cytosol | 2.1.1.163 | LRATCC53608_RS04305 | -
S-adenosylmethione:2-demethylmenaquinone methyltransferase | 2-Demethylmenaquinone 8 + S-Adenosyl-L-methionine → S-Adenosyl-L-homocysteine + H+ + Menaquinone 8 | cytosol | - | LRATCC53608_RS04305 | -
Cobinamide adenyltransferase | ATP + Cobinamide + H2O ⇌ Adenosyl cobinamide + Phosphate + Diphosphate | cytosol | 2.5.1.17 | LRATCC53608_RS01435 or LRATCC53608_RS01495 | -
Adenosyl cobinamide kinase | Adenosyl cobinamide + ATP → Adenosyl cobinamide phosphate + ADP + H+ | cytosol | 2.7.1.156 | LRATCC53608_RS01620 | -
Adenosyl cobinamide phosphate guanyltransferase | Adenosyl cobinamide phosphate + GTP + H+ → Adenosine-GDP-cobinamide + Diphosphate | cytosol | 2.7.7.62 | LRATCC53608_RS01620 | -
cob(I)alamin adenosyltransferase | ATP + Cob(I)alamin + H+ ⇌ Cobamide coenzyme + Inorganic triphosphate | cytosol | 2.5.1.17 | LRATCC53608_RS01435 or LRATCC53608_RS01495 | -
4-(cytidine 5'-diphospho)-2-C-methyl-D-erythritol kinase | 4-(cytidine 5'-diphospho)-2-C-methyl-D-erythritol + ATP → 2-phospho-4-(cytidine 5'-diphospho)-2-C-methyl-D-erythritol + ADP + H+ | cytosol | 2.7.1.148 | LRATCC53608_RS08840 | -
Cyclic pyranopterin monophosphate synthase | GTP + H2O → Cyclic pyranopterin monophosphate + Diphosphate | cytosol | 4.1.99.18 | LRATCC53608_RS09145 and LRATCC53608_RS09155 | -
3,4-Dihydroxy-2-butanone-4-phosphate synthase | D-Ribulose 5-phosphate → 3,4-dihydroxy-2-butanone 4-phosphate + Formate + H+ | cytosol | 4.1.99.12 | LRATCC53608_RS05520 | -
Riboflavin synthase | 4-(1-D-Ribitylamino)-5-aminouracil + 3,4-dihydroxy-2-butanone 4-phosphate → 6,7-Dimethyl-8-(1-D-ribityl)lumazine + 2 H2O + Phosphate | cytosol | 2.5.1.78, 2.5.1.9 | LRATCC53608_RS05525 or LRATCC53608_RS05515 | -
Riboflavin synthase | 2 6,7-Dimethyl-8-(1-D-ribityl)lumazine → 4-(1-D-Ribitylamino)-5-aminouracil + Riboflavin | cytosol | 2.5.1.9 | LRATCC53608_RS05515 or LRATCC53608_RS05525 | -
flavin reductase | H+ + NADPH + Riboflavin → NADP+ + Reduced riboflavin | cytosol | 1.5.1.30, 1.5.1.41 | LRATCC53608_RS02170 | -
Riboflavin kinase | ATP + Riboflavin → ADP + FMN + H+ | cytosol | 2.7.1.26 | lp_0850_missing or LRATCC53608_RS06080 | -
FMN adenylyltransferase | ATP + FMN + H+ → FAD + Diphosphate | cytosol | 2.7.7.2 | LRATCC53608_RS06080 or lp_0850_missing | -
FMN reductase | FMN + H+ + NADH ⇌ Reduced FMN + NAD+ | cytosol | 1.5.1.-, 1.5.1.36, 1.5.1.39, 1.5.1.41, 1.5.1.42 | LRATCC53608_RS01490 | -
2-dehydropantoate 2-reductase | 2-Dehydropantoate + H+ + NADPH ⇌ NADP+ + (R)-Pantoate | cytosol | 1.1.1.169 | ((LRATCC53608_RS00750 or (LLMG_RS06475_missing or LRATCC53608_RS00750)) or (lp_2532_missing or LRATCC53608_RS00750)) or (LRATCC53608_RS00750 or LRATCC53608_RS08045) | -
1-Deoxy-D-xylulose kinase | ATP + 1-deoxy-D-xylulose → ADP + 1-deoxy-D-xylulose 5-phosphate + H+ | cytosol | 2.7.1.- | LRATCC53608_RS07580 | -
thiazole phosphate synthesis | ATP + L-Cysteine + 1-deoxy-D-xylulose 5-phosphate + L-Tyrosine → 4-Hydroxy-benzyl alcohol + 4-Methyl-5-(2-phosphoethyl)-thiazole + L-Alanine + AMP + CO2 + H2O + H+ + Diphosphate | cytosol | - | LRATCC53608_RS02380 | -
Thiamine-phosphate diphosphorylase | 2-Methyl-4-amino-5-hydroxymethylpyrimidine diphosphate + 4-Methyl-5-(2-phosphoethyl)-thiazole + H+ → Diphosphate + Thiamin monophosphate | cytosol | 2.5.1.3 | LRATCC53608_RS04715 | -
Alanine transaminase | L-Alanine + Pyridoxal 5'-phosphate → Pyridoxamine 5'-phosphate + Pyruvate | cytosol | - | b0870_missing or LRATCC53608_RS07425 | -
1-deoxy-D-xylulose 5-phosphate synthase | Glyceraldehyde 3-phosphate + H+ + Pyruvate → CO2 + 1-deoxy-D-xylulose 5-phosphate | cytosol | 2.2.1.7 | LAR_RS05685_missing or LRATCC53608_RS05110 | -
Thiazole phosphate synthesis | ATP + Dehydroglycine + 1-deoxy-D-xylulose 5-phosphate + H+ + IscS with bound sulfur + NADPH → 4-Methyl-5-(2-phosphoethyl)-thiazole + AMP + CO2 + 2 H2O + IscS sulfur acceptor protein + NADP+ + Diphosphate | cytosol | - | LRATCC53608_RS04845 and b3990_missing and LRATCC53608_RS07180 and LRATCC53608_RS06530 and b4407_missing | -
ISC Cysteine desulfuration | L-Cysteine + IscS sulfur acceptor protein → L-Alanine + IscS with bound sulfur | cytosol | - | LRATCC53608_RS06530 | -
ISC [2Fe-2S] regeneration | [2Fe-1S] desulfurated iron-sulfur cluster + IscS with bound sulfur + IscU scaffold protein → 4 H+ + IscS sulfur acceptor protein + IscU with bound [2Fe-2S] cluster | cytosol | - | b2529_missing and LRATCC53608_RS06530 | -
ISC [2Fe-2S] Synthesis II | FADH2 + 2 Fe2+ + 2 IscS with bound sulfur + IscU with bound [2Fe-2S] cluster → FAD + 6 H+ + 2 IscS sulfur acceptor protein + IscU with two bound [2Fe-2S] clusters | cytosol | - | LRATCC53608_RS06530 and b2529_missing | -
ISC [2Fe-2S] Synthesis | FADH2 + 2 Fe2+ + 2 IscS with bound sulfur + IscU scaffold protein → FAD + 6 H+ + 2 IscS sulfur acceptor protein + IscU with bound [2Fe-2S] cluster | cytosol | - | LRATCC53608_RS06530 and b2529_missing | -
MoaD sulfuration (nadh, assumed) | IscS with bound sulfur + MoaD Protein with bound AMP + NADH → AMP + IscS sulfur acceptor protein + MoaD Protein with thiocarboxylate + NAD+ | cytosol | - | b0784_missing and LRATCC53608_RS06530 | -
Erythrose 4-phosphate dehydrogenase | D-Erythrose 4-phosphate + H2O + NAD+ ⇌ 4-Phospho-D-erythronate + 2 H+ + NADH | cytosol | 1.2.1.72 | b2927_missing or LRATCC53608_RS07820 | -
Ferrochelatase | Fe2+ + Protoporphyrin → 2 H+ + Protoheme | cytosol | 4.99.1.1 | b2431_missing or LRATCC53608_RS02200 or b1019_missing | -
GDP diphosphokinase | ATP + GDP → AMP + H+ + Guanosine 3',5'-bis(diphosphate) | cytosol | 2.7.6.5 | b2784_missing or LRATCC53608_RS05990 | -
Guanosine-3',5'-bis(diphosphate) 3'-diphosphatase | H2O + Guanosine 3',5'-bis(diphosphate) → GDP + Diphosphate | cytosol | 3.1.7.2 | LRATCC53608_RS05990 | -
gamma-glutamylcysteine synthetase | ATP [cytosol] + L-Cysteine [cytosol] + L-Glutamate [cytosol] → ADP [cytosol] + gamma-L-Glutamyl-L-cysteine [default] + H+ [cytosol] + Phosphate [cytosol] | several | 6.3.2.2 | LRATCC53608_RS00340 or lp_2324_missing | -
glutathione synthase | ATP [cytosol] + gamma-L-Glutamyl-L-cysteine [default] + Glycine [cytosol] → ADP [cytosol] + Reduced glutathione [cytosol] + H+ [cytosol] + Phosphate [cytosol] | several | 6.3.2.3 | LRATCC53608_RS00340 | -
Glutathione oxidoreductase | Oxidized glutathione + H+ + NADPH → 2 Reduced glutathione + NADP+ | cytosol | 1.8.1.7 | lp_0369_missing or LRATCC53608_RS02960 or lp_1253_missing or lp_1822_missing | - Closed in the default model.
GTP cyclohydrolase I | GTP + H2O → 2-Amino-4-hydroxy-6-(erythro-1,2,3-trihydroxypropyl)dihydropteridine triphosphate + Formate + H+ | cytosol | 3.5.4.16 | LRATCC53608_RS03600 | -
Dihydroneopterin triphosphate pyrophosphatase | 2-Amino-4-hydroxy-6-(erythro-1,2,3-trihydroxypropyl)dihydropteridine triphosphate + H2O → Dihydroneopterin monophosphate + H+ + Diphosphate | cytosol | 3.6.1.67 | LRATCC53608_RS03610 | -
GTP cyclohydrolase II (25drapp) | GTP + 3 H2O → 2,5-Diamino-6-(ribosylamino)-4-(3H)-pyrimidinone 5'-phosphate + Formate + 2 H+ + Diphosphate | cytosol | 3.5.4.25 | LRATCC53608_RS05520 | -
Diaminohydroxyphosphoribosylaminopryrimidine deaminase (25drapp) | 2,5-Diamino-6-(ribosylamino)-4-(3H)-pyrimidinone 5'-phosphate + H2O + H+ → 5-Amino-6-(5'-phosphoribosylamino)uracil + Ammonium | cytosol | 3.5.4.26 | LRATCC53608_RS05530 | -
5-amino-6-(5-phosphoribosylamino)uracil reductase | 5-Amino-6-(5'-phosphoribosylamino)uracil + H+ + NADPH → 5-Amino-6-(5'-phosphoribitylamino)uracil + NADP+ | cytosol | 1.1.1.193 | LRATCC53608_RS05530 | -
Pyrimidine phosphatase | 5-Amino-6-(5'-phosphoribitylamino)uracil + H2O → 4-(1-D-Ribitylamino)-5-aminouracil + Phosphate | cytosol | 3.1.3.-, 3.1.3.104 | LRATCC53608_RS06965 or b3812_missing | -
GTP diphosphokinase | ATP + GTP → AMP + Guanosine 3'-diphosphate 5'-triphosphate + H+ | cytosol | 2.7.6.5 | (lp_0293_missing or LRATCC53608_RS06700 or LRATCC53608_RS05990) or (LRATCC53608_RS00320 or LRATCC53608_RS06700 or LRATCC53608_RS05990) | -
Guanosine 3'-diphosphate 5'-triphosphate 3'-diphosphatase | Guanosine 3'-diphosphate 5'-triphosphate + H2O → GTP + Diphosphate | cytosol | 3.1.7.2 | LRATCC53608_RS05990 | -
Hydroxymethylpyrimidine kinase (ATP) | 4-Amino-5-hydroxymethyl-2-methylpyrimidine + ATP → 4-Amino-2-methyl-5-phosphomethylpyrimidine + ADP + H+ | cytosol | 2.7.1.49 | (LLMG_RS02355_missing or LRATCC53608_RS04720) or (LRATCC53608_RS04720 or b2418_missing) | -
Phosphomethylpyrimidine kinase | 4-Amino-2-methyl-5-phosphomethylpyrimidine + ATP → 2-Methyl-4-amino-5-hydroxymethylpyrimidine diphosphate + ADP | cytosol | 2.7.4.7 | LLMG_RS02355_missing or LRATCC53608_RS04720 | -
6-hydroxymethyl-dihydropterin pyrophosphokinase | 6-hydroxymethyl dihydropterin + ATP → 6-hydroxymethyl-dihydropterin pyrophosphate + AMP + H+ | cytosol | 2.7.6.3 | LRATCC53608_RS03595 | -
Dihydropteroate synthase | 4-Aminobenzoate + 6-hydroxymethyl-dihydropterin pyrophosphate → Dihydropteroate + Diphosphate | cytosol | 2.5.1.15 | LRATCC53608_RS03615 | -
Dihydrofolate synthase | ATP + Dihydropteroate + L-Glutamate → ADP + 7,8-Dihydrofolate + H+ + Phosphate | cytosol | 6.3.2.12, 6.3.2.17 | LRATCC53608_RS07145 or LRATCC53608_RS03605 | -
dihydrofolate reductase | 7,8-Dihydrofolate + H+ + NADPH ⇌ NADP+ + 5,6,7,8-Tetrahydrofolate | cytosol | 1.5.1.3 | LRATCC53608_RS05750 | -
Isopentenyl-diphosphate D-isomerase | Isopentenyl diphosphate ⇌ Dimethylallyl diphosphate | cytosol | 5.3.3.2 | LRATCC53608_RS05345 | -
Dimethylallyltranstransferase | Dimethylallyl diphosphate + Isopentenyl diphosphate → Geranyl diphosphate + Diphosphate | cytosol | 2.5.1.1 | LRATCC53608_RS04105 or LRATCC53608_RS04295 | -
Geranyltranstransferase | Geranyl diphosphate + Isopentenyl diphosphate → Farnesyl diphosphate + Diphosphate | cytosol | 2.5.1.10 | LRATCC53608_RS04105 or LRATCC53608_RS04295 | -
Octaprenyl pyrophosphate synthase | Farnesyl diphosphate + 5 Isopentenyl diphosphate → All-trans-Octaprenyl diphosphate + 5 Diphosphate | cytosol | 2.5.1.90 | LRATCC53608_RS04295 | -
Undecaprenyl diphosphate synthase | Farnesyl diphosphate + 8 Isopentenyl diphosphate → 8 Diphosphate + Undecaprenyl diphosphate | cytosol | 2.5.1.-, 2.5.1.31 | ((LLMG_RS05635_missing and LRATCC53608_RS06140) or (LRATCC53608_RS04295 and lp_1134_missing and LRATCC53608_RS06140)) or (LRATCC53608_RS04295 or LRATCC53608_RS06140 or LRATCC53608_RS04105) | -
Lipoate-ATP adenylate transferase | ATP + Lipoate → Lipoyl-AMP + Diphosphate | cytosol | 2.7.7.63, 6.3.1.20 | LRATCC53608_RS01760 | -
Lipoyl-adenylate protein ligase | Lipoyl-AMP → AMP + Lipoate (protein bound) | cytosol | - | LRATCC53608_RS01760 | -
Molybdenum cofactor synthase | 2 H+ + Molybdate + Adenylated molybdopterin → AMP + Copper + H2O + Molybdenum cofactor | cytosol | - | LRATCC53608_RS04835 | -
Bis-molybdenum cofactor synthase | Molybdenum cofactor + Adenylated molybdopterin → AMP + Bis-molybdenum cofactor + Copper | cytosol | - | LRATCC53608_RS04835 | -
molybdopterin synthase | 2 MPT synthase sulfurylated small subunit MoaD SH [default] + Precursor Z in molybdenum cofactor biosynthesis [default] + H2O [cytosol] → 2 MPT synthase small subunit MoaD [default] + 3 H+ [cytosol] + molybdopterin [default] | several | - | lp_1479_missing and LRATCC53608_RS04780 | -
NAD diphosphatase | H2O + NAD+ → AMP + 2 H+ + NMN | cytosol | 3.6.1.22, 3.6.1.9 | b3996_missing or LRATCC53608_RS02815 | -
Nicotinamide-nucleotide adenylyltransferase | ATP + H+ + NMN → NAD+ + Diphosphate | cytosol | 2.7.7.1, 2.7.7.18 | (LLMG_RS01240_missing or LRATCC53608_RS03825) or (b4390_missing or LRATCC53608_RS03825) | -
NAD kinase | ATP + NAD+ → ADP + H+ + NADP+ | cytosol | 2.7.1.23 | LRATCC53608_RS06695 | -
NAD synthase (nh3) | ATP + Deamino-NAD+ + Ammonium → AMP + H+ + NAD+ + Diphosphate | cytosol | 6.3.1.5, 6.3.5.1 | LRATCC53608_RS08420 | -
nicotinamidase reversible | H2O [cytosol] + Nicotinamide [default] ⇌ Nicotinate [cytosol] + Ammonium [cytosol] | several | 3.5.1.19 | LRATCC53608_RS02910 | -
Nicotinate-nucleotide dimethylbenzimidazole phosphoribosyltransferase | 5,6-Dimethylbenzimidazole + Nicotinate D-ribonucleotide → N1-(5-Phospho-alpha-D-ribosyl)-5,6-dimethylbenzimidazole + H+ + Nicotinate | cytosol | 2.4.2.21 | LRATCC53608_RS01640 | -
Octanoate non-lipoylated apo domain ligase | ATP + H+ + Octanoate (n-C8:0) → AMP + Octanoate (protein bound) + Diphosphate | cytosol | - | LRATCC53608_RS01760 | -
3-Oxo-glutaryl-[ACP] methyl ester synthase | H+ + Malonyl acyl carrier protein + Malonyl-CoA methyl ester → CO2 + CoA + 3-Oxo-glutaryl-[acyl-carrier protein] methyl ester | cytosol | - | LRATCC53608_RS04915 | -
3-Oxo-glutaryl-[ACP] methyl ester reductase | H+ + NADPH + 3-Oxo-glutaryl-[acyl-carrier protein] methyl ester → 3-Hydroxyglutaryl-[acyl-carrier protein] methyl ester + NADP+ | cytosol | - | LRATCC53608_RS04930 | -
3-Oxo-glutaryl-[ACP] methyl ester dehydratase | 3-Hydroxyglutaryl-[acyl-carrier protein] methyl ester → Enoylglutaryl-[acyl-carrier protein] methyl ester + H2O | cytosol | 4.2.1.59 | LRATCC53608_RS04945 | -
Enoylglutaryl-[ACP] methyl ester reductase | Enoylglutaryl-[acyl-carrier protein] methyl ester + H+ + NADPH → Glutaryl-[acyl-carrier protein] methyl ester + NADP+ | cytosol | 1.3.1.10 | LRATCC53608_RS04965 | -
2-Octaprenyl-6-methoxy-benzoquinol methylase | 2-Octaprenyl-6-methoxy-1,4-benzoquinol + S-Adenosyl-L-methionine → 2-Octaprenyl-3-methyl-6-methoxy- 1,4-benzoquinol + S-Adenosyl-L-homocysteine + H+ | cytosol | 2.1.1.201 | LRATCC53608_RS04305 | -
3-Oxo-pimeloyl-[ACP] methyl ester reductase | H+ + NADPH + 3-Oxo-pimeloyl-[acyl-carrier protein] methyl ester → 3-Hydroxypimeloyl-[acyl-carrier protein] methyl ester + NADP+ | cytosol | - | LRATCC53608_RS04930 | -
3-Oxo-pimeloyl-[ACP] methyl ester dehydratase | 3-Hydroxypimeloyl-[acyl-carrier protein] methyl ester → Enoylpimeloyl-[acyl-carrier protein] methyl ester + H2O | cytosol | 4.2.1.59 | LRATCC53608_RS04945 | -
Enoylpimeloyl-[ACP] methyl ester reductase | Enoylpimeloyl-[acyl-carrier protein] methyl ester + H+ + NADPH → NADP+ + Pimeloyl-[acyl-carrier protein] methyl ester | cytosol | 1.3.1.10 | LRATCC53608_RS04965 | -
Pantothenate kinase | ATP + (R)-Pantothenate → D-4'-Phosphopantothenate + ADP + H+ | cytosol | 2.7.1.33 | LRATCC53608_RS02035 | -
Phosphopantothenate-cysteine ligase | D-4'-Phosphopantothenate + CTP + L-Cysteine → N-((R)-4-Phosphopantothenoyl)-L-cysteine + CMP + H+ + Diphosphate | cytosol | 6.3.2.5 | LRATCC53608_RS04140 | -
Phosphopantothenoylcysteine decarboxylase | N-((R)-4-Phosphopantothenoyl)-L-cysteine + H+ → CO2 + Pantetheine 4'-phosphate | cytosol | 4.1.1.36 | LRATCC53608_RS04140 | -
Pantetheine-phosphate adenylyltransferase | ATP + H+ + Pantetheine 4'-phosphate ⇌ Dephospho-CoA + Diphosphate | cytosol | 2.7.7.3 | LRATCC53608_RS06320 | -
Dephospho-CoA kinase | ATP + Dephospho-CoA → ADP + CoA + H+ | cytosol | 2.7.1.24 | LRATCC53608_RS03775 | -
pyridoxal kinase (Pyridoxamine) | ATP + Pyridoxamine → ADP + H+ + Pyridoxamine 5'-phosphate | cytosol | 2.7.1.35 | LRATCC53608_RS04720 | -
O-succinylbenzoate-CoA ligase | ATP + CoA + O-Succinylbenzoate → AMP + Diphosphate + O-Succinylbenzoyl-CoA | cytosol | 6.2.1.26 | LRATCC53608_RS05475 | -
1,4-dihydroxy-2-napthoyl-CoA synthase | H+ + O-Succinylbenzoyl-CoA → 1,4-dihydroxy-2-napthoyl-CoA + H2O | cytosol | - | LRATCC53608_RS05480 | -
Naphthoate synthase | O-Succinylbenzoyl-CoA → CoA + 1,4-Dihydroxy-2-naphthoate | cytosol | 4.1.3.36 | LRATCC53608_RS05480 | -
Threonine-phosphate decarboxylase (EC 4.1.1.81) | H+ + L-Threonine phosphate → D-1-Aminopropan-2-ol O-phosphate + CO2 | cytosol | 4.1.1.81 | LRATCC53608_RS01500 | -
Tungsten pterin cofactor synthase | 2 H+ + Adenylated molybdopterin + Tungstate → AMP + Copper + H2O + Tungsten binding cofactor | cytosol | - | LRATCC53608_RS04835 | -
Tungsten bispterin cofactor synthase | Adenylated molybdopterin + Tungsten binding cofactor → AMP + Tungsten bispterin cofactor + Copper | cytosol | - | LRATCC53608_RS04835 | -
D-alanine transaminase | D-Alanine + Pyridoxal 5'-phosphate → Pyridoxamine 5'-phosphate + Pyruvate | cytosol | - | LRATCC53608_RS07425 or b0870_missing | -
Glutamate-1-semialdehyde aminotransferase | L-Glutamate 1-semialdehyde ⇌ 5-Amino-4-oxopentanoate | cytosol | 5.4.3.8 | LRATCC53608_RS01615 | -
Porphobilinogen synthase | 2 5-Amino-4-oxopentanoate → 2 H2O + H+ + Porphobilinogen | cytosol | 4.2.1.24 | LRATCC53608_RS01610 | -
Hydroxymethylbilane synthase | H2O + 4 Porphobilinogen → Hydroxymethylbilane + 4 Ammonium | cytosol | 2.5.1.61, 4.3.1.8 | LRATCC53608_RS01605 | -
uroporphyrinogen-III synthase | Hydroxymethylbilane → H2O + Uroporphyrinogen III | cytosol | 4.2.1.75 | LRATCC53608_RS01635 | -
Uroporphyrinogen methyltransferase | 2 S-Adenosyl-L-methionine + Uroporphyrinogen III → 2 S-Adenosyl-L-homocysteine + Dihydrosirohydrochlorin + H+ | cytosol | 2.1.1.107 | LRATCC53608_RS01555 | -
Sirohydrochlorin dehydrogenase (NAD) | Dihydrosirohydrochlorin + NAD+ → H+ + NADH + Sirohydrochlorin | cytosol | 1.3.1.76 | LRATCC53608_RS01555 or LRATCC53608_RS01595 | -
Sirohydrochlorin ferrochelatase | Fe2+ + Sirohydrochlorin → 3 H+ + Siroheme | cytosol | 4.99.1.4 | LRATCC53608_RS01555 | -
Glutamyl-tRNA reductase | L-Glutamyl-tRNA(Glu) + H+ + NADPH → L-Glutamate 1-semialdehyde + NADP+ + TRNA (Glu) | cytosol | 1.2.1.70 | LRATCC53608_RS01600 | -
Glutamyl tRNA synthetase | ATP + L-Glutamate + TRNA (Glu) → AMP + L-Glutamyl-tRNA(Glu) + H+ + Diphosphate | cytosol | 6.1.1, 6.1.1.17, 6.1.1.24 | LRATCC53608_RS04000 | -
pyridoxal kinase (Pyridoxal) | ATP + Pyridoxal → ADP + H+ + Pyridoxal 5'-phosphate | cytosol | 2.7.1.35 | LRATCC53608_RS04720 | -
Pyridoxal 5-phosphate phosphatase | H2O + Pyridoxal 5'-phosphate → Phosphate + Pyridoxal | cytosol | 3.1.3.74 | b0766_missing or b0446_missing or b3826_missing or LRATCC53608_RS06875 | -
SUF [2Fe-2S] regeneration | [2Fe-1S] desulfurated iron-sulfur cluster + ATP + H2O + SufBCD scaffold complex + SufSE with bound sulfur → ADP + 5 H+ + Phosphate + SufBCD with bound [2Fe-2S] cluster + SufSE sulfur acceptor complex | cytosol | - | b1681_missing and b1679_missing and LRATCC53608_RS05445 and LRATCC53608_RS05455 and LRATCC53608_RS05435 | -
SUF [2Fe-2S] Synthesis II | ATP + FADH2 + 2 Fe2+ + H2O + SufBCD with bound [2Fe-2S] cluster + 2 SufSE with bound sulfur → ADP + FAD + 7 H+ + Phosphate + SufBCD with two bound [2Fe-2S] clusters + 2 SufSE sulfur acceptor complex | cytosol | - | LRATCC53608_RS05455 and LRATCC53608_RS05435 and LRATCC53608_RS05445 and b1681_missing and b1679_missing | -
SUF [4Fe-4S] Reduction | FADH2 + 2 H+ + SufBCD with two bound [2Fe-2S] clusters → FAD + SufBCD with bound [4Fe-4S] cluster | cytosol | - | b1681_missing and LRATCC53608_RS05455 and LRATCC53608_RS05435 | -
SUF [4Fe-4S] Transfer | 4 H+ + SufBCD with bound [4Fe-4S] cluster → [4Fe-4S] iron-sulfur cluster + SufBCD scaffold complex | cytosol | - | b1684_missing and LRATCC53608_RS05455 and b1681_missing and LRATCC53608_RS05435 | -
SUF [2Fe-2S] Synthesis | ATP + FADH2 + 2 Fe2+ + H2O + SufBCD scaffold complex + 2 SufSE with bound sulfur → ADP + FAD + 7 H+ + Phosphate + SufBCD with bound [2Fe-2S] cluster + 2 SufSE sulfur acceptor complex | cytosol | - | LRATCC53608_RS05455 and LRATCC53608_RS05435 and LRATCC53608_RS05445 and b1681_missing and b1679_missing | -
SUF [2Fe-2S] Transfer | 4 H+ + SufBCD with bound [2Fe-2S] cluster → [2Fe-2S] iron-sulfur cluster + SufBCD scaffold complex | cytosol | - | b1684_missing and LRATCC53608_RS05455 and b1681_missing and LRATCC53608_RS05435 | -
SUF Cysteine desulfuration | L-Cysteine + SufSE sulfur acceptor complex → L-Alanine + SufSE with bound sulfur | cytosol | - | LRATCC53608_RS05445 and b1679_missing | -

Subsystem: Cofactor and Prosthetic Group Biosynthesis